# Nucleotide metabolism - Klebsiella michiganensis E718
KEGG pathway koe01232
Organism: Klebsiella michiganensis E718 (Prokaryotes > Bacteria > Enterobacteria > Klebsiella)
Derived from the reference map by orthology, which does not show that the pathway is active here.
Class: Pathway map

Deoxyribonucleotide biosynthesis, ADP/GDP/CDP/UDP => dATP/dGTP/dCTP/dUTP (module M00053, complete in this genome)
1. ADP => dADP. dADP + Thioredoxin disulfide + H2O <=> Thioredoxin + ADP (R02017, EC 1.17.4.1). Catalysed by ribonucleoside-diphosphate reductase alpha chain: A225_4127, A225_4532; ribonucleoside-diphosphate reductase beta chain: A225_4128, A225_4533.
2. dADP <=> dATP. ATP + dADP <=> ADP + dATP (R01137, EC 2.7.4.6). Catalysed by nucleoside-diphosphate kinase: A225_4373.
3. New starting compound: GDP => dGDP. dGDP + Thioredoxin disulfide + H2O <=> GDP + Thioredoxin (R02019, EC 1.17.4.1). Catalysed by ribonucleoside-diphosphate reductase alpha chain: A225_4127, A225_4532; ribonucleoside-diphosphate reductase beta chain: A225_4128, A225_4533.
4. dGDP <=> dGTP. ATP + dGDP <=> ADP + dGTP (R01857, EC 2.7.4.6). Catalysed by nucleoside-diphosphate kinase: A225_4373.
5. New starting compound: CDP => dCDP. dCDP + Thioredoxin disulfide + H2O <=> Thioredoxin + CDP (R02024, EC 1.17.4.1). Catalysed by ribonucleoside-diphosphate reductase alpha chain: A225_4127, A225_4532; ribonucleoside-diphosphate reductase beta chain: A225_4128, A225_4533.
6. dCDP <=> dCTP. ATP + dCDP <=> ADP + dCTP (R02326, EC 2.7.4.6). Catalysed by nucleoside-diphosphate kinase: A225_4373.
7. New starting compound: UDP <=> dUDP. dUDP + Thioredoxin disulfide + H2O <=> Thioredoxin + UDP (R02018, EC 1.17.4.1). Catalysed by ribonucleoside-diphosphate reductase alpha chain: A225_4127, A225_4532; ribonucleoside-diphosphate reductase beta chain: A225_4128, A225_4533.
8. dUDP <=> dUTP. ATP + dUDP <=> ADP + dUTP (R02331, EC 2.7.4.6). Catalysed by nucleoside-diphosphate kinase: A225_4373.

Guanine ribonucleotide biosynthesis, IMP => GDP,GTP (module M00050, complete in this genome)
1. IMP => Xanthosine 5'-phosphate. IMP + NAD+ + H2O <=> Xanthosine 5'-phosphate + NADH + H+ (R01130, EC 1.1.1.205). Catalysed by IMP dehydrogenase: A225_4357.
2. Xanthosine 5'-phosphate => GMP. ATP + Xanthosine 5'-phosphate + Ammonia <=> AMP + Diphosphate + GMP (R01230, EC 6.3.5.2). Catalysed by GMP synthase (glutamine-hydrolysing): A225_2927, A225_4284, A225_4356. Alternatively: ATP + Xanthosine 5'-phosphate + L-Glutamine + H2O <=> AMP + Diphosphate + GMP + L-Glutamate (R01231, EC 6.3.5.2). Catalysed by GMP synthase (glutamine-hydrolysing): A225_2927, A225_4284, A225_4356.
3. GMP <=> GDP. ATP + GMP <=> ADP + GDP (R00332, EC 2.7.4.8). Catalysed by guanylate kinase: A225_5670.
4. GDP <=> GTP. ATP + GDP <=> ADP + GTP (R00330, EC 2.7.4.6). Catalysed by nucleoside-diphosphate kinase: A225_4373.

Pyrimidine ribonucleotide biosynthesis, UMP => UDP/UTP,CDP/CTP (module M00052, complete in this genome)
1. UMP <=> UDP. ATP + UMP <=> ADP + UDP (R00158, EC 2.7.4.22). Catalysed by uridylate kinase: A225_1000.
2. UDP <=> UTP. ATP + UDP <=> ADP + UTP (R00156, EC 2.7.4.6). Catalysed by nucleoside-diphosphate kinase: A225_4373.
3. UTP => CTP. ATP + UTP + Ammonia <=> ADP + Orthophosphate + CTP (R00571, EC 6.3.4.2). Catalysed by CTP synthase: A225_2119, A225_4691. Alternatively: ATP + UTP + L-Glutamine + H2O <=> ADP + Orthophosphate + CTP + L-Glutamate (R00573, EC 6.3.4.2). Catalysed by CTP synthase: A225_2119, A225_4691.
4. CTP <=> CDP. ATP + CDP <=> ADP + CTP (R00570, EC 2.7.4.6). Catalysed by nucleoside-diphosphate kinase: A225_4373.

Adenine ribonucleotide biosynthesis, IMP => ADP,ATP (module M00049, complete in this genome)
1. IMP => N6-(1,2-Dicarboxyethyl)-AMP. GTP + IMP + L-Aspartate <=> GDP + Orthophosphate + N6-(1,2-Dicarboxyethyl)-AMP (R01135, EC 6.3.4.4). Catalysed by adenylosuccinate synthase: A225_0447.
2. N6-(1,2-Dicarboxyethyl)-AMP => AMP. N6-(1,2-Dicarboxyethyl)-AMP <=> Fumarate + AMP (R01083, EC 4.3.2.2). Catalysed by adenylosuccinate lyase: A225_2361.
3. AMP <=> ADP. ATP + AMP <=> 2 ADP (R00127, EC 2.7.4.3). Catalysed by adenylate kinase: A225_1339.
4. ADP <=> ATP. ATP + NDP <=> ADP + Nucleoside triphosphate (R00331, EC 2.7.4.6). Catalysed by nucleoside-diphosphate kinase: A225_4373.

Pyrimidine deoxyribonucleotide biosynthesis, UDP => dTTP (module M00938, partly present)
1. UDP <=> dUDP. Reaction R02018 (A225_4127, A225_4532, A225_4128, A225_4533), as in step 7 of module M00053.
2. dUDP <=> dUTP. Reaction R02331 (A225_4373), as in step 8 of module M00053.
3. dUTP => dUMP. dUTP + H2O <=> dUMP + Diphosphate (R02100, EC 3.6.1.23). Catalysed by dUTP diphosphatase: A225_5661.
4. dUMP => dTMP. Reaction R02101 or R06613. No gene is listed for this step.
5. dTMP => dTDP. ATP + dTMP <=> ADP + dTDP (R02094, EC 2.7.4.9). Catalysed by dTMP kinase: A225_2316.
6. dTDP <=> dTTP. ATP + dTDP <=> ADP + dTTP (R02093, EC 2.7.4.6). Catalysed by nucleoside-diphosphate kinase: A225_4373.

Adenine ribonucleotide degradation, AMP => Urate (module M00958, partly present)
1. AMP => IMP. Reaction R00181. No gene is listed for this step.
2. IMP => Inosine. IMP + H2O <=> Inosine + Orthophosphate (R01126, EC 3.1.3.5, 3.1.3.-). Catalysed by 5'-nucleotidase: A225_1694; 5'/3'-nucleotidase: A225_0636, A225_4660; 5'-nucleotidase / UDP-sugar diphosphatase: A225_1345; GMP/IMP 5'-nucleotidase: A225_5395.
3. From the substrate of step 1: AMP => Adenosine. AMP + H2O <=> Adenosine + Orthophosphate (R00183, EC 3.1.3.5). Catalysed by 5'-nucleotidase: A225_1694; 5'/3'-nucleotidase: A225_0636, A225_4660; 5'-nucleotidase / UDP-sugar diphosphatase: A225_1345.
4. Adenosine => Inosine. Adenosine + H2O <=> Inosine + Ammonia (R01560, EC 3.5.4.4). Catalysed by adenosine deaminase: A225_3264; purine-nucleoside/S-methyl-5'-thioadenosine phosphorylase / adenosine deaminase: A225_3409, A225_4445.
5. Inosine <=> Hypoxanthine. Inosine + Orthophosphate <=> Hypoxanthine + alpha-D-Ribose 1-phosphate (R01863, EC 2.4.2.1). Catalysed by purine-nucleoside phosphorylase: A225_4269; purine-nucleoside phosphorylase: A225_0770; purine-nucleoside/S-methyl-5'-thioadenosine phosphorylase / adenosine deaminase: A225_3409, A225_4445; purine/pyrimidine-nucleoside phosphorylase: A225_1214.
6. Hypoxanthine => Xanthine. Reaction R01768 or R01769. No gene is listed for this step.
7. Xanthine => Urate. Reaction R02103 or R02107. No gene is listed for this step.

Guanine ribonucleotide degradation, GMP => Urate (module M00959, partly present)
1. GMP => Guanosine. GMP + H2O <=> Guanosine + Orthophosphate (R01227, EC 3.1.3.5, 3.1.3.-). Catalysed by 5'-nucleotidase: A225_1694; 5'/3'-nucleotidase: A225_0636, A225_4660; 5'-nucleotidase / UDP-sugar diphosphatase: A225_1345; GMP/IMP 5'-nucleotidase: A225_5395.
2. Guanosine <=> Guanine. Guanosine + Orthophosphate <=> Guanine + alpha-D-Ribose 1-phosphate (R02147, EC 2.4.2.1). Catalysed by purine-nucleoside phosphorylase: A225_4269; purine-nucleoside phosphorylase: A225_0770; purine-nucleoside/S-methyl-5'-thioadenosine phosphorylase / adenosine deaminase: A225_3409, A225_4445; purine/pyrimidine-nucleoside phosphorylase: A225_1214.
3. Guanine => Xanthine. Guanine + H2O <=> Xanthine + Ammonia (R01676, EC 3.5.4.3). Catalysed by guanine deaminase: A225_2198.
4. Xanthine => Urate. Reaction R02103 or R02107. No gene is listed for this step.

Further reactions
* AMP => Adenine. AMP + H2O <=> Adenine + D-Ribose 5-phosphate (R00182, EC 3.2.2.4). Catalysed by AMP nucleosidase: A225_3762; pyrimidine/purine-5'-nucleotide nucleosidase: A225_4705.
* Adenine <=> AMP. AMP + Diphosphate <=> Adenine + 5-Phospho-alpha-D-ribose 1-diphosphate (R00190, EC 2.4.2.7). Catalysed by adenine phosphoribosyltransferase: A225_1334.
* Adenine => Hypoxanthine. Adenine + H2O <=> Hypoxanthine + Ammonia (R01244, EC 3.5.4.2). Catalysed by adenine deaminase: A225_4004.
* Hypoxanthine => IMP. IMP + Diphosphate <=> Hypoxanthine + 5-Phospho-alpha-D-ribose 1-diphosphate (R01132, EC 2.4.2.8). Catalysed by hypoxanthine phosphoribosyltransferase: A225_0937.
* GMP => IMP. IMP + Ammonia + NADP+ <=> GMP + NADPH + H+ (R01134, EC 1.7.1.7). Catalysed by GMP reductase: A225_0907.
* dGTP => Deoxyguanosine. dGTP + H2O <=> Deoxyguanosine + Triphosphate (R01856, EC 3.1.5.1). Catalysed by dGTPase: A225_0989.
* dGMP => Deoxyguanosine. dGMP + H2O <=> Deoxyguanosine + Orthophosphate (R01968, EC 3.1.3.5, 3.1.3.89). Catalysed by 5'-nucleotidase: A225_1694; 5'/3'-nucleotidase: A225_0636, A225_4660; 5'-nucleotidase: A225_2374; 5'-deoxynucleotidase: A225_4183; 5'-nucleotidase / UDP-sugar diphosphatase: A225_1345.
* Deoxyguanosine <=> Guanine. Deoxyguanosine + Orthophosphate <=> Guanine + 2-Deoxy-D-ribose 1-phosphate (R01969, EC 2.4.2.1). Catalysed by purine-nucleoside phosphorylase: A225_4269; purine-nucleoside phosphorylase: A225_0770.
* Guanine => GMP. GMP + Diphosphate <=> Guanine + 5-Phospho-alpha-D-ribose 1-diphosphate (R01229, EC 2.4.2.22, 2.4.2.8). Catalysed by hypoxanthine phosphoribosyltransferase: A225_0937; xanthine phosphoribosyltransferase: A225_1067.
* dGMP <=> dGDP. ATP + dGMP <=> ADP + dGDP (R02090, EC 2.7.4.8). Catalysed by guanylate kinase: A225_5670.
* CMP => Cytosine. CMP + H2O <=> Cytosine + D-Ribose 5-phosphate (R00510, EC 3.2.2.10). Catalysed by pyrimidine/purine-5'-nucleotide nucleosidase: A225_4705.
* Cytosine => Uracil. Cytosine + H2O <=> Uracil + Ammonia (R00974, EC 3.5.4.1). Catalysed by cytosine/creatinine deaminase: A225_1628.
* Uracil => UMP. UMP + Diphosphate <=> Uracil + 5-Phospho-alpha-D-ribose 1-diphosphate (R00966, EC 2.4.2.9). Catalysed by uracil phosphoribosyltransferase: A225_4339.
* UMP => Uridine. UMP + H2O <=> Uridine + Orthophosphate (R00963, EC 3.1.3.5, 3.1.3.-). Catalysed by 5'-nucleotidase: A225_1694; 5'/3'-nucleotidase: A225_0636, A225_4660; pyrimidine 5'-nucleotidase: A225_0759; 5'-nucleotidase / UDP-sugar diphosphatase: A225_1345.
* Uridine => UMP. ATP + Uridine <=> ADP + UMP (R00964, EC 2.7.1.48). Catalysed by uridine kinase: A225_3903.
* UMP => Uracil. UMP + H2O <=> Uracil + D-Ribose 5-phosphate (R12955, EC 3.2.2.10). Catalysed by pyrimidine/purine-5'-nucleotide nucleosidase: A225_4705.
* Uridine => UMP. GTP + Uridine <=> GDP + UMP (R00968, EC 2.7.1.48). Catalysed by uridine kinase: A225_3903.
* Uridine => Uracil. Uridine + H2O <=> Uracil + D-Ribose (R01080, EC 3.2.2.3, 3.2.2.8). Catalysed by pyrimidine-specific ribonucleoside hydrolase: A225_2835; non-specific riboncleoside hydrolase: A225_0816.
* Uridine <=> Uracil. Uridine + Orthophosphate <=> Uracil + alpha-D-Ribose 1-phosphate (R01876, EC 2.4.2.2, 2.4.2.3). Catalysed by uridine phosphorylase: A225_0143, A225_0202; purine/pyrimidine-nucleoside phosphorylase: A225_1214.
* CMP => Cytidine. CMP + H2O <=> Cytidine + Orthophosphate (R00511, EC 3.1.3.5, 3.1.3.-). Catalysed by 5'-nucleotidase: A225_1694; 5'/3'-nucleotidase: A225_0636, A225_4660; pyrimidine 5'-nucleotidase: A225_0759; 5'-nucleotidase / UDP-sugar diphosphatase: A225_1345.
* Cytidine => CMP. ATP + Cytidine <=> ADP + CMP (R00513, EC 2.7.1.48). Catalysed by uridine kinase: A225_3903.
* CMP <=> CDP. ATP + CMP <=> ADP + CDP (R00512, EC 2.7.4.25). Catalysed by CMP/dCMP kinase: A225_2039.
* Cytidine => CMP. GTP + Cytidine <=> GDP + CMP (R00517, EC 2.7.1.48). Catalysed by uridine kinase: A225_3903.
* Cytidine => Uridine. Cytidine + H2O <=> Uridine + Ammonia (R01878, EC 3.5.4.5). Catalysed by cytidine deaminase: A225_4043.
* Cytidine => Cytosine. Cytidine + H2O <=> Cytosine + D-Ribose (R02137, EC 3.2.2.8). Catalysed by pyrimidine-specific ribonucleoside hydrolase: A225_2835; non-specific riboncleoside hydrolase: A225_0816.
* Cytidine <=> Cytosine. Cytidine + Orthophosphate <=> Cytosine + alpha-D-Ribose 1-phosphate (R02296, EC 2.4.2.2). Catalysed by purine/pyrimidine-nucleoside phosphorylase: A225_1214.
* dCTP => dCMP. dCTP + H2O <=> dCMP + Diphosphate (R01668, EC 3.6.1.65). Catalysed by (d)CTP diphosphatase: A225_2474.
* dUMP => dUDP. ATP + dUMP <=> ADP + dUDP (R02098, EC 2.7.4.9). Catalysed by dTMP kinase: A225_2316.
* dUMP => Deoxyuridine. dUMP + H2O <=> Deoxyuridine + Orthophosphate (R02102, EC 3.1.3.5, 3.1.3.89, 3.1.3.-). Catalysed by 5'-nucleotidase: A225_1694; 5'/3'-nucleotidase: A225_0636, A225_4660; 5'-nucleotidase: A225_2374; 5'-deoxynucleotidase: A225_4183; pyrimidine 5'-nucleotidase: A225_0759; 5'-nucleotidase / UDP-sugar diphosphatase: A225_1345.
* Deoxyuridine => dUMP. ATP + Deoxyuridine <=> ADP + dUMP (R02099, EC 2.7.1.21). Catalysed by thymidine kinase: A225_3492.
* dCMP => Deoxycytidine. dCMP + H2O <=> Deoxycytidine + Orthophosphate (R01664, EC 3.1.3.5, 3.1.3.89, 3.1.3.-). Catalysed by 5'-nucleotidase: A225_1694; 5'/3'-nucleotidase: A225_0636, A225_4660; 5'-nucleotidase: A225_2374; 5'-deoxynucleotidase: A225_4183; pyrimidine 5'-nucleotidase: A225_0759; 5'-nucleotidase / UDP-sugar diphosphatase: A225_1345.
* dCMP <=> dCDP. ATP + dCMP <=> ADP + dCDP (R01665, EC 2.7.4.25). Catalysed by CMP/dCMP kinase: A225_2039.
* Deoxycytidine => Deoxyuridine. Deoxycytidine + H2O <=> Deoxyuridine + Ammonia (R02485, EC 3.5.4.5). Catalysed by cytidine deaminase: A225_4043.
* dCTP => dUTP. dCTP + H2O <=> dUTP + Ammonia (R02325, EC 3.5.4.13). Catalysed by dCTP deaminase: A225_3902.
* dTMP => Thymidine. dTMP + H2O <=> Thymidine + Orthophosphate (R01569, EC 3.1.3.5, 3.1.3.89, 3.1.3.-). Catalysed by 5'-nucleotidase: A225_1694; 5'/3'-nucleotidase: A225_0636, A225_4660; 5'-nucleotidase: A225_2374; 5'-deoxynucleotidase: A225_4183; pyrimidine 5'-nucleotidase: A225_0759; 5'-nucleotidase / UDP-sugar diphosphatase: A225_1345.
* Thymidine => dTMP. ATP + Thymidine <=> ADP + dTMP (R01567, EC 2.7.1.21). Catalysed by thymidine kinase: A225_3492.
* dTMP => Thymine. dTMP + H2O <=> Thymine + 2-Deoxy-D-ribose 1-phosphate (R12956, EC 3.2.2.10). Catalysed by pyrimidine/purine-5'-nucleotide nucleosidase: A225_4705.
* Thymidine <=> Thymine. Thymidine + Orthophosphate <=> Thymine + 2-Deoxy-D-ribose 1-phosphate (R01570, EC 2.4.2.2, 2.4.2.4). Catalysed by thymidine phosphorylase: A225_0767; purine/pyrimidine-nucleoside phosphorylase: A225_1214.
* dTTP => dTMP. dTTP + H2O <=> dTMP + Diphosphate (R11323, EC 3.6.1.9, 3.6.1.-). Catalysed by nucleoside triphosphate diphosphatase: A225_4692; nucleoside triphosphate pyrophosphatase: A225_5269.
* Inosine <=> IMP. ATP + Inosine <=> ADP + IMP (R01131, EC 2.7.1.73). Catalysed by inosine kinase: A225_1341.
* Adenosine <=> Adenine. Adenosine + Orthophosphate <=> Adenine + alpha-D-Ribose 1-phosphate (R01561, EC 2.4.2.1). Catalysed by purine-nucleoside phosphorylase: A225_4269; purine-nucleoside phosphorylase: A225_0770; purine-nucleoside/S-methyl-5'-thioadenosine phosphorylase / adenosine deaminase: A225_3409, A225_4445; purine/pyrimidine-nucleoside phosphorylase: A225_1214.
* Xanthine => Xanthosine 5'-phosphate. Xanthosine 5'-phosphate + Diphosphate <=> Xanthine + 5-Phospho-alpha-D-ribose 1-diphosphate (R02142, EC 2.4.2.22, 2.4.2.8). Catalysed by hypoxanthine phosphoribosyltransferase: A225_0937; xanthine phosphoribosyltransferase: A225_1067.
* Xanthosine 5'-phosphate => Xanthosine. Xanthosine 5'-phosphate + H2O <=> Xanthosine + Orthophosphate (R02719, EC 3.1.3.5). Catalysed by 5'-nucleotidase: A225_1694; 5'/3'-nucleotidase: A225_0636, A225_4660; 5'-nucleotidase / UDP-sugar diphosphatase: A225_1345.
* Xanthosine <=> Xanthine. Xanthosine + Orthophosphate <=> Xanthine + alpha-D-Ribose 1-phosphate (R02297, EC 2.4.2.1). Catalysed by purine-nucleoside phosphorylase: A225_4269; purine-nucleoside phosphorylase: A225_0770; purine/pyrimidine-nucleoside phosphorylase: A225_1214.
* ATP => AMP. ATP + H2O <=> AMP + Diphosphate (R00087, EC 3.6.1.9). Catalysed by nucleoside triphosphate diphosphatase: A225_4692.
* GTP => GMP. GTP + H2O <=> GMP + Diphosphate (R00426, EC 3.6.1.9). Catalysed by nucleoside triphosphate diphosphatase: A225_4692.
* UTP => UMP. UTP + H2O <=> UMP + Diphosphate (R00662, EC 3.6.1.9, 3.6.1.-). Catalysed by nucleoside triphosphate diphosphatase: A225_4692; nucleoside triphosphate pyrophosphatase: A225_5269; UTP pyrophosphatase: A225_5119.
* CTP => CMP. CTP + H2O <=> CMP + Diphosphate (R00515, EC 3.6.1.65, 3.6.1.9, 3.6.1.-). Catalysed by nucleoside triphosphate diphosphatase: A225_4692; nucleoside triphosphate pyrophosphatase: A225_5269; (d)CTP diphosphatase: A225_2474.
* Guanosine <=> GMP. ATP + Guanosine <=> ADP + GMP (R01228, EC 2.7.1.73). Catalysed by inosine kinase: A225_1341.
* XTP => Xanthosine 5'-phosphate. XTP + H2O <=> Xanthosine 5'-phosphate + Diphosphate (R02720, EC 3.6.1.66). Catalysed by XTP/dITP diphosphohydrolase: A225_4983.
* dIDP <=> dITP. ATP + dIDP <=> ADP + dITP (R03530, EC 2.7.4.6). Catalysed by nucleoside-diphosphate kinase: A225_4373.
* dITP => 2'-Deoxyinosine 5'-phosphate. dITP + H2O <=> 2'-Deoxyinosine 5'-phosphate + Diphosphate (R03531, EC 3.6.1.66). Catalysed by XTP/dITP diphosphohydrolase: A225_4983.
* 2'-Deoxyinosine 5'-phosphate => Deoxyinosine. 2'-Deoxyinosine 5'-phosphate + H2O <=> Deoxyinosine + Orthophosphate (R12958, EC 3.1.3.5, 3.1.3.89). Catalysed by 5'-nucleotidase: A225_1694; 5'/3'-nucleotidase: A225_0636, A225_4660; 5'-nucleotidase: A225_2374; 5'-deoxynucleotidase: A225_4183; 5'-nucleotidase / UDP-sugar diphosphatase: A225_1345.
* Deoxyinosine <=> Hypoxanthine. Deoxyinosine + Orthophosphate <=> Hypoxanthine + 2-Deoxy-D-ribose 1-phosphate (R02748, EC 2.4.2.1). Catalysed by purine-nucleoside phosphorylase: A225_4269; purine-nucleoside phosphorylase: A225_0770.
* XTP => XDP. XTP + H2O <=> XDP + Orthophosphate (R12589, EC 3.6.1.73). Catalysed by inosine/xanthosine triphosphatase: A225_0779.
* ITP => IDP. ITP + H2O <=> IDP + Orthophosphate (R00719, EC 3.6.1.73). Catalysed by inosine/xanthosine triphosphatase: A225_0779.
* IDP <=> ITP. ATP + IDP <=> ADP + ITP (R00722, EC 2.7.4.6). Catalysed by nucleoside-diphosphate kinase: A225_4373.
* dAMP <=> dADP. ATP + dAMP <=> ADP + dADP (R01547, EC 2.7.4.3). Catalysed by adenylate kinase: A225_1339.
* dAMP => Deoxyadenosine. dAMP + H2O <=> Deoxyadenosine + Orthophosphate (R02088, EC 3.1.3.5, 3.1.3.89). Catalysed by 5'-nucleotidase: A225_1694; 5'/3'-nucleotidase: A225_0636, A225_4660; 5'-nucleotidase: A225_2374; 5'-deoxynucleotidase: A225_4183; 5'-nucleotidase / UDP-sugar diphosphatase: A225_1345.
* Deoxyadenosine => Deoxyinosine. Deoxyadenosine + H2O <=> Deoxyinosine + Ammonia (R02556, EC 3.5.4.4). Catalysed by adenosine deaminase: A225_3264.
* Deoxyadenosine <=> Adenine. Deoxyadenosine + Orthophosphate <=> Adenine + 2-Deoxy-D-ribose 1-phosphate (R02557, EC 2.4.2.1). Catalysed by purine-nucleoside phosphorylase: A225_4269; purine-nucleoside phosphorylase: A225_0770.

Modules complete in this genome
* Adenine ribonucleotide biosynthesis, IMP => ADP,ATP (M00049)
* Guanine ribonucleotide biosynthesis, IMP => GDP,GTP (M00050)
* Pyrimidine ribonucleotide biosynthesis, UMP => UDP/UTP,CDP/CTP (M00052)
* Deoxyribonucleotide biosynthesis, ADP/GDP/CDP/UDP => dATP/dGTP/dCTP/dUTP (M00053)
